Ubiquinone Biosynthesis in an organism or community that the file does not name
Subsystem of Opt83333_1.gapfilled (migp11/consistency-analysis), a genome-scale metabolic model of an organism or community that the file does not name. It holds 9 reactions and 8 genes.

1. chorismate pyruvate-lyase (4-hydroxybenzoate-forming), EC 4.1.3.40
   Chorismate -> Pyruvate + 4-Hydroxybenzoate  (cytosol)
   Genes: peg.3949

2. Hydroxybenzoate octaprenyltransferase, EC 2.5.1.-, 2.5.1.39
   4-Hydroxybenzoate + Farnesylfarnesylgeraniol -> 3-Octaprenyl-4-hydroxybenzoate + PPi  (cytosol)
   Genes: peg.3950

3. Octaprenyl-hydroxybenzoate decarboxylase, EC 4.1.1.-
   H+ + 3-Octaprenyl-4-hydroxybenzoate -> CO2 + 2-Octaprenylphenol  (cytosol)
   Genes: peg.3769

4. rxn03394, EC 1.14.13.-
   O2 + H+ + NADPH + 2-Octaprenylphenol -> H2O + NADP + 2-Octaprenyl-6-hydroxyphenol  (cytosol)
   Genes: peg.3762

5. 2-octaprenyl-6-hydroxyphenol methylase, EC 2.1.1.222
   2-Octaprenyl-6-hydroxyphenol + S-Adenosyl-L-methionine -> S-Adenosyl-homocysteine + H+ + 2-Octaprenyl-6-methoxyphenol  (cytosol)
   Genes: peg.2205

6. 2-octaprenyl-6-methoxyphenol hydroxylase
   2-Octaprenyl-6-methoxyphenol + O2 -> 2-Octaprenyl-6-methoxy-1,4-benzoquinone + H2O  (cytosol)
   Genes: peg.2859

7. rxn03397, EC 2.1.1.201
   2-Octaprenyl-6-methoxy-1,4-benzoquinone + S-Adenosyl-L-methionine -> S-Adenosyl-homocysteine + H+ + 2-Octaprenyl-3-methyl-6-methoxy-1,4-benzoquinone  (cytosol)
   Genes: peg.3760

8. 2-Octaprenyl-3-methyl-6-methoxy-1,4-benzoquinone ,NADPH2:oxygen, EC 1.14.13.-
   O2 + 2-Octaprenyl-3-methyl-6-methoxy-1,4-benzoquinone + NADPH -> H2O + 2-Octaprenyl-3-methyl-5-hydroxy-6-methoxy-1,4-benzoquinone + NADP  (cytosol)
   Genes: peg.2858

9. 3-demethylubiquinone-9 3-o-methyltransferase, EC 2.1.1.64
   2-Octaprenyl-3-methyl-5-hydroxy-6-methoxy-1,4-benzoquinone + S-Adenosyl-L-methionine -> S-Adenosyl-homocysteine + Ubiquinone-8  (cytosol)
   Genes: peg.2205

Genes: peg.2858, peg.3949, peg.2859, peg.2205, peg.3769, peg.3762, peg.3760, peg.3950